One subsystem of TRUNC_050 (petemeng/metagenomics-best-practices), a genome-scale metabolic model of an organism or community that the file does not name: 71 reactions and 7 genes.

1. Dodecanoyl-[acyl-carrier protein]:malonyl-CoA C-acyltransferase(decarboxylating, oxoacyl- and enoyl-reducing), EC 2.3.1.85, 2.3.1.86
   H+ + NADH + (2E)-Dodecenoyl-[acp] → NAD + Dodecanoyl-ACP  (cytosol)
   Genes: TRUNC_050__k141_30242_2 or TRUNC_050__k141_45374_28

2. dodecanoyl-[acyl-carrier-protein]:malonyl-[acyl-carrier-protein] C-acyltransferase (decarboxylating), EC 2.3.1.179, 2.3.1.41
   H+ + Dodecanoyl-ACP + Malonyl-acyl-carrierprotein- → CO2 + 3-oxotetradecanoyl-acp + ACP  (cytosol)
   Genes: TRUNC_050__k141_30242_2 or TRUNC_050__k141_45374_15 or TRUNC_050__k141_45374_20 or TRUNC_050__k141_45374_28 or TRUNC_050__k141_50134_136

3. (3R)-3-Hydroxytetradecanoyl-[acyl-carrier-protein]:NADP+ oxidoreductase, EC 2.3.1.85, 2.3.1.86
   NADP + HMA ⇌ H+ + NADPH + 3-oxotetradecanoyl-acp  (cytosol)
   Genes: TRUNC_050__k141_30242_2 or TRUNC_050__k141_45374_17 or TRUNC_050__k141_45374_28

4. Dodecanoyl-[acyl-carrier-protein] hydrolase, EC 3.1.2.14
   H2O + Dodecanoyl-ACP → H+ + ACP + ddca  (cytosol)

5. (3R)-3-Hydroxybutanoyl-[acyl-carrier-protein] hydro-lyase, EC 4.2.1.59
   (R)-3-Hydroxybutanoyl-[acyl-carrier protein] → H2O + But-2-enoyl-[acyl-carrier protein]  (cytosol)
   Genes: TRUNC_050__k141_38121_33

6. Butyryl-[acyl-carrier protein]:malonyl-CoA C-acyltransferase(decarboxylating, oxoacyl- and enoyl-reducing), EC 2.3.1.85, 2.3.1.86
   H+ + NADH + But-2-enoyl-[acyl-carrier protein] → NAD + Butyryl-ACP  (cytosol)
   Genes: TRUNC_050__k141_30242_2 or TRUNC_050__k141_45374_28

7. butyryl-[acyl-carrier protein]:malonyl-[acyl-carrier-protein] C-acyltransferase (decarboxylating), EC 2.3.1.179, 2.3.1.41
   H+ + Butyryl-ACP + Malonyl-acyl-carrierprotein- → CO2 + 3-Oxohexanoyl-[acp] + ACP  (cytosol)
   Genes: TRUNC_050__k141_30242_2 or TRUNC_050__k141_45374_15 or TRUNC_050__k141_45374_20 or TRUNC_050__k141_45374_28 or TRUNC_050__k141_50134_136

8. (3R)-3-Hydroxyhexanoyl-[acyl-carrier-protein]:NADP+ oxidoreductase, EC 2.3.1.85, 2.3.1.86
   NADP + D-3-Hydroxyhexanoyl-[acp] ⇌ H+ + NADPH + 3-Oxohexanoyl-[acp]  (cytosol)
   Genes: TRUNC_050__k141_30242_2 or TRUNC_050__k141_45374_17 or TRUNC_050__k141_45374_28

9. 3-hydroxyacyl-[acyl-carrier-protein] dehydratase (n-C4:0), EC 4.2.1.59
   (R)-3-Hydroxyacyl-[acyl-carrier protein] ⇌ H2O + But-2-enoyl-[acyl-carrier protein]  (cytosol)
   Genes: TRUNC_050__k141_38121_33

10. (3R)-3-Hydroxybutanoyl-[acyl-carrier-protein] hydro-lyase, EC 2.3.1.85, 2.3.1.86
   D-3-Hydroxyhexanoyl-[acp] ⇌ H2O + (2E)-Hexenoyl-[acp]  (cytosol)
   Genes: TRUNC_050__k141_30242_2 or TRUNC_050__k141_38121_33 or TRUNC_050__k141_45374_28

11. Hexanoyl-[acyl-carrier protein]:malonyl-CoA C-acyltransferase(decarboxylating, oxoacyl- and enoyl-reducing), EC 2.3.1.85, 2.3.1.86
   H+ + NADH + (2E)-Hexenoyl-[acp] → NAD + Hexanoyl-ACP  (cytosol)
   Genes: TRUNC_050__k141_30242_2 or TRUNC_050__k141_45374_28

12. hexanoyl-[acyl-carrier protein]:malonyl-[acyl-carrier-protein] C-acyltransferase (decarboxylating), EC 2.3.1.179, 2.3.1.41
   H+ + Hexanoyl-ACP + Malonyl-acyl-carrierprotein- → CO2 + 3-oxooctanoyl-acp + ACP  (cytosol)
   Genes: TRUNC_050__k141_30242_2 or TRUNC_050__k141_45374_15 or TRUNC_050__k141_45374_20 or TRUNC_050__k141_45374_28 or TRUNC_050__k141_50134_136

13. (3R)-3-Hydroxyoctanoyl-[acyl-carrier-protein]:NADP+ oxidoreductase, EC 2.3.1.85, 2.3.1.86
   NADP + (R)-3-Hydroxyoctanoyl-[acyl-carrier protein] ⇌ H+ + NADPH + 3-oxooctanoyl-acp  (cytosol)
   Genes: TRUNC_050__k141_30242_2 or TRUNC_050__k141_45374_17 or TRUNC_050__k141_45374_28

14. (3R)-3-Hydroxypalmitoyl-[acyl-carrier-protein] hydro-lyase, EC 2.3.1.85, 2.3.1.86
   R-3-hydroxypalmitoyl-acyl-carrierprotein- ⇌ H2O + (2E)-Hexadecenoyl-[acp]  (cytosol)
   Genes: TRUNC_050__k141_30242_2 or TRUNC_050__k141_38121_33 or TRUNC_050__k141_45374_28

15. Hexadecanoyl-[acyl-carrier protein]:malonyl-CoA C-acyltransferase(decarboxylating, oxoacyl- and enoyl-reducing), EC 2.3.1.85, 2.3.1.86
   H+ + NADH + (2E)-Hexadecenoyl-[acp] → NAD + hexadecanoyl-acp  (cytosol)
   Genes: TRUNC_050__k141_30242_2 or TRUNC_050__k141_45374_28

16. trans hexadecenoyl-[acp] reductase, EC 1.3.1.9
   H+ + NADH + (2E)-Hexadecenoyl-[acp] → NAD + Palmitoyl-ACP  (cytosol)

17. (3R)-3-Hydroxybutanoyl-[acyl-carrier-protein] hydro-lyase, EC 2.3.1.85, 2.3.1.86
   (R)-3-Hydroxyoctanoyl-[acyl-carrier protein] → H2O + (2E)-Octenoyl-[acp]  (cytosol)
   Genes: TRUNC_050__k141_30242_2 or TRUNC_050__k141_38121_33 or TRUNC_050__k141_45374_28

18. Octanoyl-[acyl-carrier protein]:malonyl-CoA C-acyltransferase(decarboxylating, oxoacyl- and enoyl-reducing), EC 2.3.1.85, 2.3.1.86
   H+ + NADH + (2E)-Octenoyl-[acp] → NAD + Octanoyl-ACP  (cytosol)
   Genes: TRUNC_050__k141_30242_2 or TRUNC_050__k141_45374_28

19. Octanoyl-[acyl-carrier protein]:malonyl-[acyl-carrier-protein] C-acyltransferase (decarboxylating), EC 2.3.1.179, 2.3.1.41
   H+ + Octanoyl-ACP + Malonyl-acyl-carrierprotein- → CO2 + 3-oxodecanoyl-acp + ACP  (cytosol)
   Genes: TRUNC_050__k141_30242_2 or TRUNC_050__k141_45374_15 or TRUNC_050__k141_45374_20 or TRUNC_050__k141_45374_28 or TRUNC_050__k141_50134_136

20. (3R)-3-Hydroxydecanoyl-[acyl-carrier-protein]:NADP+ oxidoreductase, EC 2.3.1.85, 2.3.1.86
   H+ + NADPH + 3-oxodecanoyl-acp → NADP + (R)-3-Hydroxydecanoyl-[acyl-carrier protein]  (cytosol)
   Genes: TRUNC_050__k141_30242_2 or TRUNC_050__k141_45374_17 or TRUNC_050__k141_45374_28

21. (3R)-3-Hydroxybutanoyl-[acyl-carrier-protein] hydro-lyase, EC 2.3.1.85, 2.3.1.86
   (R)-3-Hydroxydecanoyl-[acyl-carrier protein] ⇌ H2O + (2E)-Decenoyl-[acp]  (cytosol)
   Genes: TRUNC_050__k141_30242_2 or TRUNC_050__k141_38121_33 or TRUNC_050__k141_45374_28

22. Decanoyl-[acyl-carrier protein]:malonyl-CoA C-acyltransferase(decarboxylating, oxoacyl- and enoyl-reducing), EC 2.3.1.85, 2.3.1.86
   H+ + NADH + (2E)-Decenoyl-[acp] → NAD + Decanoyl-ACP  (cytosol)
   Genes: TRUNC_050__k141_30242_2 or TRUNC_050__k141_45374_28

23. Decanoyl-[acyl-carrier protein]:malonyl-[acyl-carrier-protein] C-acyltransferase (decarboxylating), EC 2.3.1.179, 2.3.1.41
   H+ + Decanoyl-ACP + Malonyl-acyl-carrierprotein- → CO2 + 3-oxododecanoyl-acp + ACP  (cytosol)
   Genes: TRUNC_050__k141_30242_2 or TRUNC_050__k141_45374_15 or TRUNC_050__k141_45374_20 or TRUNC_050__k141_45374_28 or TRUNC_050__k141_50134_136

24. (3R)-3-Hydroxydodecanoyl-[acyl-carrier-protein]:NADP+ oxidoreductase, EC 2.3.1.85, 2.3.1.86
   NADP + D-3-Hydroxydodecanoyl-[acp] ⇌ H+ + NADPH + 3-oxododecanoyl-acp  (cytosol)
   Genes: TRUNC_050__k141_30242_2 or TRUNC_050__k141_45374_17 or TRUNC_050__k141_45374_28

25. fatty-acyl-ACP hydrolase, EC 3.1.2.14
   H2O + Decanoyl-ACP → H+ + ACP + Decanoate  (cytosol)

26. fatty-acyl-ACP hydrolase, EC 3.1.2.14
   H2O + Octanoyl-ACP → H+ + ACP + octanoate  (cytosol)

27. (3R)-3-Hydroxypalmitoyl-[acyl-carrier-protein] hydro-lyase, EC 2.3.1.85, 2.3.1.86
   HMA ⇌ H2O + (2E)-Tetradecenoyl-[acp]  (cytosol)
   Genes: TRUNC_050__k141_30242_2 or TRUNC_050__k141_38121_33 or TRUNC_050__k141_45374_28

28. Tetradecanoyl-[acyl-carrier protein]:malonyl-CoA C-acyltransferase(decarboxylating, oxoacyl- and enoyl-reducing), EC 2.3.1.85, 2.3.1.86
   H+ + NADH + (2E)-Tetradecenoyl-[acp] → NAD + Myristoyl-ACP  (cytosol)
   Genes: TRUNC_050__k141_30242_2 or TRUNC_050__k141_45374_28

29. Tetradecanoyl-[acyl-carrier protein]:malonyl-[acyl-carrier-protein] C-acyltransferase (decarboxylating), EC 2.3.1.179, 2.3.1.41
   H+ + Myristoyl-ACP + Malonyl-acyl-carrierprotein- → CO2 + 3-oxohexadecanoyl-acp + ACP  (cytosol)
   Genes: TRUNC_050__k141_30242_2 or TRUNC_050__k141_45374_15 or TRUNC_050__k141_45374_20 or TRUNC_050__k141_45374_28 or TRUNC_050__k141_50134_136

30. (3R)-3-Hydroxypalmitoyl-[acyl-carrier-protein]:NADP+ oxidoreductase, EC 2.3.1.85, 2.3.1.86
   NADP + R-3-hydroxypalmitoyl-acyl-carrierprotein- ⇌ H+ + NADPH + 3-oxohexadecanoyl-acp  (cytosol)
   Genes: TRUNC_050__k141_30242_2 or TRUNC_050__k141_45374_17 or TRUNC_050__k141_45374_28

31. fatty-acyl-ACP hydrolase, EC 3.1.2.14
   H2O + Myristoyl-ACP → H+ + ACP + Myristic acid  (cytosol)

32. (3R)-3-Hydroxybutanoyl-[acyl-carrier protein]:NADP+ oxidoreductase, EC 2.3.1.85, 2.3.1.86
   NADP + (R)-3-Hydroxybutanoyl-[acyl-carrier protein] ⇌ H+ + NADPH + Acetoacetyl-ACP  (cytosol)
   Genes: TRUNC_050__k141_30242_2 or TRUNC_050__k141_45374_17 or TRUNC_050__k141_45374_28

33. Acyl-[acyl-carrier-protein]:malonyl-[acyl-carrier-protein] C-acyltransferase (decarboxylating), EC 2.3.1.179, 2.3.1.41
   H+ + Malonyl-acyl-carrierprotein- + Acetyl-ACP → CO2 + Acetoacetyl-ACP + ACP  (cytosol)
   Genes: TRUNC_050__k141_30242_2 or TRUNC_050__k141_45374_15 or TRUNC_050__k141_45374_20 or TRUNC_050__k141_45374_28 or TRUNC_050__k141_50134_136

34. 4-methyl-3-oxo-hexanoyl-ACP:NADP+ oxidoreductase, EC 1.1.1.100
   H+ + NADPH + 4-methyl-3-oxo-hexanoyl-ACP ⇌ NADP + 4-methyl-3-hydroxy-hexanoyl-ACP  (cytosol)
   Genes: TRUNC_050__k141_45374_17

35. 6-methyl-3-oxo-octanoyl-ACP:NADP+ oxidoreductase, EC 1.1.1.100
   H+ + NADPH + 6-methyl-3-oxo-octanoyl-ACP ⇌ NADP + 6-methyl-3-hydroxy-octanoyl-ACP  (cytosol)
   Genes: TRUNC_050__k141_45374_17

36. 8-methyl-3-oxo-decanoyl-ACP:NADP+ oxidoreductase, EC 1.1.1.100
   H+ + NADPH + 8-methyl-3-oxo-decanoyl-ACP ⇌ NADP + 8-methyl-3-hydroxy-decanoyl-ACP  (cytosol)
   Genes: TRUNC_050__k141_45374_17

37. 10-methyl-3-oxo-dodecanoyl-ACP:NADP+ oxidoreductase, EC 1.1.1.100
   H+ + NADPH + 10-methyl-3-oxo-dodecanoyl-ACP ⇌ NADP + 10-methyl-3-hydroxy-dodecanoyl-ACP  (cytosol)
   Genes: TRUNC_050__k141_45374_17

38. 12-methyl-3-oxo-tetra-decanoyl-ACP:NADP+ oxidoreductase, EC 1.1.1.100
   H+ + NADPH + 12-methyl-3-oxo-tetra-decanoyl-ACP ⇌ NADP + 12-methyl-3-hydroxy-tetra-decanoyl-ACP  (cytosol)
   Genes: TRUNC_050__k141_45374_17

39. 14-methyl-3-oxo-hexa-decanoyl-ACP:NADP+ oxidoreductase, EC 1.1.1.100
   H+ + NADPH + 14-methyl-3-oxo-hexa-decanoyl-ACP ⇌ NADP + 14-methyl-3-hydroxy-hexa-decanoyl-ACP  (cytosol)
   Genes: TRUNC_050__k141_45374_17

40. 5-methyl-3-oxo-hexanoyl-ACP:NADP+ oxidoreductase, EC 1.1.1.100
   H+ + NADPH + 5-methyl-3-oxo-hexanoyl-ACP ⇌ NADP + 5-methyl-3-hydroxy-hexanoyl-ACP  (cytosol)
   Genes: TRUNC_050__k141_45374_17

41. 7-methyl-3-oxo-octanoyl-ACP:NADP+ oxidoreductase, EC 1.1.1.100
   H+ + NADPH + 7-methyl-3-oxo-octanoyl-ACP ⇌ NADP + 7-methyl-3-hydroxy-octanoyl-ACP  (cytosol)
   Genes: TRUNC_050__k141_45374_17

42. 9-methyl-3-oxo-decanoyl-ACP:NADP+ oxidoreductase, EC 1.1.1.100
   H+ + NADPH + 9-methyl-3-oxo-decanoyl-ACP ⇌ NADP + 9-methyl-3-hydroxy-decanoyl-ACP  (cytosol)
   Genes: TRUNC_050__k141_45374_17

43. 11-methyl-3-oxo-dodecanoyl-ACP:NADP+ oxidoreductase, EC 1.1.1.100
   H+ + NADPH + 11-methyl-3-oxo-dodecanoyl-ACP ⇌ NADP + 11-methyl-3-hydroxy-dodecanoyl-ACP  (cytosol)
   Genes: TRUNC_050__k141_45374_17

44. 13-methyl-3-oxo-tetra-decanoyl-ACP:NADP+ oxidoreductase, EC 1.1.1.100
   H+ + NADPH + 13-methyl-3-oxo-tetra-decanoyl-ACP ⇌ NADP + 13-methyl-3-hydroxy-tetra-decanoyl-ACP  (cytosol)
   Genes: TRUNC_050__k141_45374_17

45. 15-methyl-3-oxo-hexa-decanoyl-ACP:NADP+ oxidoreductase, EC 1.1.1.100
   H+ + NADPH + 15-methyl-3-oxo-hexa-decanoyl-ACP ⇌ NADP + 15-methyl-3-hydroxy-hexa-decanoyl-ACP  (cytosol)
   Genes: TRUNC_050__k141_45374_17

46. 4-methyl-3-oxo-pentanoyl-ACP:NADP+ oxidoreductase, EC 1.1.1.100
   H+ + NADPH + 4-methyl-3-oxo-pentanoyl-ACP ⇌ NADP + 4-methyl-3-hydroxy-pentanoyl-ACP  (cytosol)
   Genes: TRUNC_050__k141_45374_17

47. 6-methyl-3-oxo-heptanoyl-ACP:NADP+ oxidoreductase, EC 1.1.1.100
   H+ + NADPH + 6-methyl-3-oxo-heptanoyl-ACP ⇌ NADP + 6-methyl-3-hydroxy-heptanoyl-ACP  (cytosol)
   Genes: TRUNC_050__k141_45374_17

48. 8-methyl-3-oxo-nonanoyl-ACP:NADP+ oxidoreductase, EC 1.1.1.100
   H+ + NADPH + 8-methyl-3-oxo-nonanoyl-ACP ⇌ NADP + 8-methyl-3-hydroxy-nonanoyl-ACP  (cytosol)
   Genes: TRUNC_050__k141_45374_17

49. 10-methyl-3-oxo-undecanoyl-ACP:NADP+ oxidoreductase, EC 1.1.1.100
   H+ + NADPH + 10-methyl-3-oxo-undecanoyl-ACP ⇌ NADP + 10-methyl-3-hydroxy-undecanoyl-ACP  (cytosol)
   Genes: TRUNC_050__k141_45374_17

50. 12-methyl-3-oxo-tridecanoyl-ACP:NADP+ oxidoreductase, EC 1.1.1.100
   H+ + NADPH + 12-methyl-3-oxo-tridecanoyl-ACP ⇌ NADP + 12-methyl-3-hydroxy-tridecanoyl-ACP  (cytosol)
   Genes: TRUNC_050__k141_45374_17

51. 14-methyl-3-oxo-pentadecanoyl-ACP:NADP+ oxidoreductase, EC 1.1.1.100
   H+ + NADPH + 14-methyl-3-oxo-pentadecanoyl-ACP ⇌ NADP + 14-methyl-3-hydroxy-pentadecanoyl-ACP  (cytosol)
   Genes: TRUNC_050__k141_45374_17

52. 3-Hydroxyoctodecanoyl-ACP:NADP+ oxidoreductase, EC 1.1.1.100
   H+ + NADPH + 3-Oxooctodecanoyl-ACP ⇌ NADP + 3-Hydroxyoctodecanoyl-ACP  (cytosol)
   Genes: TRUNC_050__k141_45374_17

53. acyl-[acyl-carrier-protein]:NAD+ oxidoreductase, EC 1.3.1.9
   H+ + NADH + trans-2,3-Dehydroacyl-[acyl-carrier protein] → NAD + Acyl-[acyl-carrier protein]  (cytosol)

54. (3R)-3-Hydroxypalmitoyl-[acyl-carrier protein] hydro-lyase, EC 4.2.1.59
   R-3-hydroxypalmitoyl-acyl-carrierprotein- ⇌ H2O + 2-Hexadecenoyl-[acyl-carrier protein]  (cytosol)
   Genes: TRUNC_050__k141_38121_33

55. rxn07579, EC 1.3.1.9
   H+ + NADH + (2E)-Octadecenoyl-[acp] → NAD + Stearoyl-[acyl-carrier protein]  (cytosol)

56. RXN-9548, EC 3.1.2.14
   H2O + Stearoyl-[acyl-carrier protein] → H+ + ACP + ocdca  (cytosol)

57. 3-oxoacyl-[acyl-carrier-protein] reductase (n-C12:1), EC 1.1.1.100
   H+ + NADPH + 3-oxo-cis-dodec-5-enoyl-[acyl-carrier protein] ⇌ NADP + (R)-3-hydroxy-cis-dodec-5-enoyl-[acyl-carrier protein]  (cytosol)
   Genes: TRUNC_050__k141_45374_17

58. 3-hydroxyacyl-[acyl-carrier-protein] dehydratase (n-C12:1), EC 4.2.1.59
   (R)-3-hydroxy-cis-dodec-5-enoyl-[acyl-carrier protein] → H2O + trans-3-cis-5-dodecenoyl-[acyl-carrier protein]  (cytosol)
   Genes: TRUNC_050__k141_38121_33

59. enoyl-[acyl-carrier-protein] reductase (NADH) (n-C12:1), EC 1.3.1.9
   H+ + NADH + trans-3-cis-5-dodecenoyl-[acyl-carrier protein] ⇌ NAD + cis-dodec-5-enoyl-[acyl-carrier protein]  (cytosol)

60. 3-oxoacyl-[acyl-carrier-protein] reductase (n-C14:1), EC 1.1.1.100
   H+ + NADPH + 3-oxo-cis-myristol-7-eoyl-[acyl-carrier protein] ⇌ NADP + (R)-3-hydroxy-cis-myristol-7-eoyl-[acyl-carrier protein]  (cytosol)
   Genes: TRUNC_050__k141_45374_17

61. 3-hydroxyacyl-[acyl-carrier-protein] dehydratase (n-C14:1), EC 4.2.1.59
   (R)-3-hydroxy-cis-myristol-7-eoyl-[acyl-carrier protein] → H2O + trans-3-cis-7-myristoleoyl-[acyl-carrier protein]  (cytosol)
   Genes: TRUNC_050__k141_38121_33

62. enoyl-[acyl-carrier-protein] reductase (NADH) (n-C14:1), EC 1.3.1.9
   H+ + NADH + trans-3-cis-7-myristoleoyl-[acyl-carrier protein] ⇌ NAD + Tetradecenoyl-ACP  (cytosol)

63. 3-oxoacyl-[acyl-carrier-protein] reductase (n-C16:1), EC 1.1.1.100
   H+ + NADPH + 3-oxo-cis-palm-9-eoyl-[acyl-carrier protein] ⇌ NADP + (R)-3-hydroxy-cis-palm-9-eoyl-[acyl-carrier protein]  (cytosol)
   Genes: TRUNC_050__k141_45374_17

64. 3-hydroxyacyl-[acyl-carrier-protein] dehydratase (n-C16:1), EC 4.2.1.59
   (R)-3-hydroxy-cis-palm-9-eoyl-[acyl-carrier protein] → H2O + trans-3-cis-9-palmitoleoyl-[acyl-carrier protein]  (cytosol)
   Genes: TRUNC_050__k141_38121_33

65. enoyl-[acyl-carrier-protein] reductase (NADH) (n-C16:1), EC 1.3.1.9
   H+ + NADH + trans-3-cis-9-palmitoleoyl-[acyl-carrier protein] ⇌ NAD + Hexadecenoyl-ACP  (cytosol)

66. 3-oxoacyl-[acyl-carrier-protein] reductase (n-C18:0), EC 1.1.1.100
   H+ + NADPH + 3-Oxooctadecanoyl-[acyl-carrier protein] ⇌ NADP + R-3-Hydroxyoctadecanoyl-acyl-carrierprotein-  (cytosol)
   Genes: TRUNC_050__k141_45374_17

67. 3-hydroxyacyl-[acyl-carrier-protein] dehydratase (n-C18:0), EC 4.2.1.59
   R-3-Hydroxyoctadecanoyl-acyl-carrierprotein- → H2O + trans-octadec-2-enoyl-[acyl-carrier protein]  (cytosol)
   Genes: TRUNC_050__k141_38121_33

68. 3-oxoacyl-[acyl-carrier-protein] reductase (n-C18:1), EC 1.1.1.100
   H+ + NADPH + 3-oxo-cis-vacc-11-enoyl-[acyl-carrier protein] ⇌ NADP + (R)-3-hydroxy-cis-vacc-11-enoyl-[acyl-carrier protein]  (cytosol)
   Genes: TRUNC_050__k141_45374_17

69. 3-hydroxyacyl-[acyl-carrier-protein] dehydratase (n-C18:1), EC 4.2.1.59
   (R)-3-hydroxy-cis-vacc-11-enoyl-[acyl-carrier protein] → H2O + trans-3-cis-11-vacceoyl-[acyl-carrier protein]  (cytosol)
   Genes: TRUNC_050__k141_38121_33

70. enoyl-[acyl-carrier-protein] reductase (NADH) (n-C18:1), EC 1.3.1.9
   H+ + NADH + trans-3-cis-11-vacceoyl-[acyl-carrier protein] ⇌ NAD + Octadecenoyl-ACP  (cytosol)

71. fatty-acyl-ACP hydrolase, EC 3.1.2.14
   H2O + Octadecanoyl-ACP → H+ + ACP + ocdca  (cytosol)

Genes: TRUNC_050__k141_30242_2, TRUNC_050__k141_45374_28, TRUNC_050__k141_38121_33, TRUNC_050__k141_45374_17, TRUNC_050__k141_45374_15, TRUNC_050__k141_45374_20, TRUNC_050__k141_50134_136

Subsystem: cis-vaccenate biosynthesis